Nitrogen metabolism in Fusobacterium ulcerans
Subsystem of 861.5 (emmamglass/PATHGENN), a genome-scale metabolic model of Fusobacterium ulcerans. It holds 7 reactions and 20 genes.
The model file names no subsystems; reactions are grouped by the subsystem or pathway that their identifiers have in BiGG, VMH, KEGG or MetaCyc, so a group may be only a fragment of its pathway.
Gene identifiers with a prefix, such as capr:EQM14_10115, appear to be sequence matches in KEGG and can belong to other species.

- Hydroxylamine + NADH + 2 H+ => H2O + NAD + NH3 in the cytosol. Hydroxylamine Reductase (Nadh) (EC 1.7.1.10, 1.7.99.1), encoded by capr:EQM14_10115 or mew:MSWAN_2151 or ful:C4N20_15525.
- R-CN + 2 H2O <=> NH3 + Carboxylic acid in the cytosol. Nitrile aminohydrolase (EC 3.5.5.1, 3.5.5.2, 3.5.5.5), encoded by ful:C4N20_08085 or gms:SOIL9_79060.
- Carbamate + ATP <=> ADP + Carbamoylphosphate in the cytosol. ATP:carbamate phosphotransferase (EC 2.7.2.2), encoded by ful:C4N20_00840 or ful:C4N20_00800 or ful:C4N20_00795 or ful:C4N20_00835.
- Ethylnitronate + O2 + H+ + FMNH2 <=> H2O + FMN + Acetaldehyde + Nitrite in the cytosol. ethylnitronate:oxygen 2-oxidoreductase (nitrite-forming) (EC 1.13.12.16), encoded by abut:Ami103574_14870 or ful:C4N20_10290.
- Nitrite + 3 NADH + 4 H+ => NH4OH + H2O + 3 NAD in the cytosol. ammonium-hydroxide:NADP+ oxidoreductase (EC 1.7.1.4), encoded by fva:FV113G1_06790 or dal:Dalk_2354 or cba:CLB_1361 or hpk:Hprae_0884.
- H2O + Nitrite + 2 Oxidizedferredoxin <=> Nitrate + 3 H+ + 2 Reducedferredoxin in the cytosol. Nitrite:ferredoxin oxidoreductase (EC 1.7.7.2), encoded by ful:C4N20_08015.
- N2 + 16 H2O + 16 ATP + 8 Reducedferredoxin <=> 16 ADP + 16 Phosphate + 2 NH3 + 6 H+ + 8 Oxidizedferredoxin + H2 in the cytosol. reduced ferredoxin:dinitrogen oxidoreductase (ATP-hydrolysing) (EC 1.18.6.1), encoded by ful:C4N20_09580 or puf:UFO1_2880 or dwd:DSCW_30950 or cpas:Clopa_4846.

Genes: capr:EQM14_10115, mew:MSWAN_2151, ful:C4N20_15525, ful:C4N20_08085, gms:SOIL9_79060, fva:FV113G1_06790, dal:Dalk_2354, cba:CLB_1361, hpk:Hprae_0884, ful:C4N20_00840, ful:C4N20_00800, ful:C4N20_00795, ful:C4N20_00835, ful:C4N20_08015, ful:C4N20_09580, puf:UFO1_2880, dwd:DSCW_30950, cpas:Clopa_4846, abut:Ami103574_14870, ful:C4N20_10290